AGORA2 Bacillus cereus ATCC 10876: Glutamate metabolism
Organism: Bacillus cereus ATCC 10876
16 reactions and 28 genes.

- 1-Pyrroline-5-carboxylate + 2 H2O + NAD+ -> L-glutamate + H+ + NADH in the cytosol. 1-pyrroline-5-carboxylate dehydrogenase (EC 1.5.1.12), encoded by DJ50_RS29210.
- ATP + L-glutamate + H+ <-> ADP + L-Glutamyl 1-phosphate in the cytosol. ATP:L-glutamate 1-phosphotransferase, encoded by DJ50_RS01515 or WP_001036350.1.
- ATP + L-glutamate + Ammonium -> ADP + L-glutamine + H+ + phosphate in the cytosol. Glutamine Synthetase (EC 6.3.1.2), encoded by 526980.3.4662_18.peg.
- D-Glutamyl-peptide + L-glutamine <-> 5-L-Glutamyl-D-glutamyl-peptide + Ammonium in the cytosol. L-Glutamine:D-glutamyl-peptide 5-glutamyltransferase, encoded by WP_000635337.1 or DJ50_RS08125.
- L-glutamine + H2O -> L-glutamate + Ammonium in the cytosol. glutaminase (EC 1.4.1.13, 1.4.7.1, 3.5.1.2, 3.5.1.38, 4.3.3.6, 6.3.4.2, 6.3.5.2, 6.3.5.4, 6.3.5.5), encoded by 526980.3.4056.peg or 526980.3.917.peg.
- L-glutamate + H+ -> 4-Aminobutanoate + CO2 in the cytosol. Glutamate Decarboxylase (EC 4.1.1.15), encoded by (DJ50_RS18500 or WP_001135433.1) or (DJ50_RS08130 or WP_001073000.1 or WP_000084905.1).
- 4-Aminobutanoate + 2-Oxoglutarate -> L-glutamate + Succinic semialdehyde in the cytosol. 4-aminobutyrate transaminase (EC 2.6.1.19), encoded by DJ50_RS29130 or DJ50_RS05745.
- L-glutamate + H2O + NAD+ -> 2-Oxoglutarate + H+ + NADH + Ammonium in the cytosol. glutamate dehydrogenase (NAD) (EC 1.4.1.4), encoded by 526980.3.2431_6.peg.
- 2-Oxoglutarate + D-alanine <-> D-Glutamate + Pyruvate in the cytosol. D-alanine transaminase (EC 2.6.1.21), encoded by (DJ50_RS02070 or DJ50_RS20080) or (WP_000648387.1 or WP_000312913.1).
- D-Glutamate <-> 5-Oxo-D-proline + H2O in the cytosol. D-Glutamate hydro-lyase (cyclizing), encoded by WP_000621707.1 or DJ50_RS05705.
- D-Glutamate + H2O + O2 -> 2-Oxoglutarate + Hydrogen peroxide + Ammonium in the cytosol. D-Glutamate(D-aspartate):oxygen oxidoreductase (deaminating), encoded by WP_001215233.1.
- L-glutamate + H2O + NADP+ <-> 2-Oxoglutarate + H+ + NADPH + Ammonium in the cytosol. glutamate dehydrogenase (NADP) (EC 1.4.1.4), encoded by 526980.3.2431_2.peg.
- 2 L-glutamate + NADP+ <-> 2-Oxoglutarate + L-glutamine + H+ + NADPH in the cytosol. L-Glutamate:NADP+ oxidoreductase (transaminating) (EC 1.4.1.13), encoded by unknown gene and DJ50_RS28370.
- 2-Oxoglutarate + L-glutamine + H+ + NADH -> 2 L-glutamate + NAD+ in the cytosol. glutamate synthase (NADH2) (EC 1.4.1.13), encoded by 526980.3.947_1.peg.
- D-Glutamate <-> L-glutamate in the cytosol. glutamate racemase (EC 5.1.1.3), encoded by 526980.3.1680.peg or 526980.3.5555.peg.
- L-Glutamate 5-semialdehyde + H2O + NAD+ -> L-glutamate + 2 H+ + NADH in the cytosol. 1-pyrroline-5-carboxylate dehydrogenase (EC 1.5.1.12), encoded by DJ50_RS29210.